allOutput (diCenzo-GC/Rhizobium_review_article): Aminoacyl-tRNA biosynthesis
Organism: an organism or community that the file does not name
21 reactions and 23 genes.
The model file names no subsystems; reactions are grouped by the subsystem or pathway that their identifiers have in BiGG, VMH, KEGG or MetaCyc, so a group may be only a fragment of its pathway.

reaction | equation | compartment | EC | gene rule | PMID
rxn06300: L-Alanyl-tRNA(Ala) synthetase | ATP + L-Alanine + H+ + tRNA(Ala) → PPi + AMP + L-Alanyl-tRNA | cytosol | 6.1.1.7 | smc00475 | -
rxn06432: L-Arginyl-tRNA(Arg) synthetase | ATP + L-Arginine + H+ + tRNA(Arg) → PPi + AMP + L-Arginyl-tRNA | cytosol | 6.1.1.19 | smc02073 | -
rxn06936: L-Aspartyl-tRNA(Asp) synthetase | ATP + L-Aspartate + H+ + tRNA(Asp) → PPi + AMP + L-Aspartyl-tRNA(Asp) | cytosol | 6.1.1.12, 6.1.1.23 | smc01756 | -
rxn06433: L-Aspartyl-tRNA(Asn) synthetase | ATP + L-Aspartate + H+ + tRNA(Asn) → PPi + AMP + Asp-tRNA(Asn) | cytosol | 6.1.1.23 | smc01756 | -
rxn11595: L-Aspartyl-tRNA(Asn) amidotransferase | H2O + ATP + L-Asparagine + Asp-tRNA(Asn) → ADP + Phosphate + L-Glutamate + H+ + Asn-tRNA(Asn) | cytosol | 6.3.5.6 | smc01350 and smc01352 and smc01353 | -
rxn06436: L-Glutamyl-tRNA(Gln) synthetase | ATP + L-Glutamate + H+ + tRNA(Gln) → PPi + AMP + Glu-tRNA(Gln) | cytosol | 6.1.1.24 | smc03172 | -
rxn10534: L-Glutamyl-tRNA(Gln) amidotransferase | H2O + ATP + L-Glutamine + Glu-tRNA(Gln) → ADP + Phosphate + L-Glutamate + H+ + Gln-tRNA(Gln) | cytosol | 6.3.5.7 | smc01350 and smc01352 and smc01353 | -
rxn06435: L-Cysteinyl-tRNA(Cys) synthetase | ATP + H+ + L-Cysteine + tRNA(Cys) → PPi + AMP + L-Cysteinyl-tRNA(Cys) | cytosol | 6.1.1.16 | smc02551 | -
rxn06438: L-Glycyl-tRNA(Gly) synthetase | ATP + Glycine + H+ + tRNA(Gly) → PPi + AMP + Glycyl-tRNA(Gly) | cytosol | 6.1.1.14 | smc00851 and smc00855 | -
rxn06440: L-Isoleucyl:tRNA(Ile) synthetase | ATP + H+ + L-Isoleucine + tRNA(Ile) → PPi + AMP + L-Isoleucyl-tRNA(Ile) | cytosol | 6.1.1.5 | smc00908 | -
rxn06441: L-Leucyl-tRNA(Leu) synthetase | ATP + H+ + L-Leucine + tRNA(Leu) → PPi + AMP + L-Leucyl-tRNA | cytosol | 6.1.1.4 | smc02804 | -
rxn06442: L-Lysyl-tRNA(Lys) synthetase | ATP + L-Lysine + H+ + tRNA(Lys) → PPi + AMP + L-Lysyl-tRNA | cytosol | 6.1.1.6 | smc03173 | -
rxn06443: L-Methionyl-tRNA(Met) synthetase | ATP + L-Methionine + H+ + tRNA(Met) → PPi + AMP + L-Methionyl-tRNA | cytosol | 6.1.1.10 | smc01192 | -
rxn06444: L-Phenylalanyl-tRNA(Phe) synthetase | ATP + L-Phenylalanine + H+ + tRNA(Phe) → PPi + AMP + L-Phenylalanyl-tRNA(Phe) | cytosol | 6.1.1.20 | smc00365 and smc00366 | -
rxn06445: L-Prolyl-tRNA(Pro) synthetase | ATP + H+ + L-Proline + tRNA(Pro) → PPi + AMP + L-Prolyl-tRNA(Pro) | cytosol | 6.1.1.15 | smc01934 | -
rxn06446: L-Seryl-tRNA(Ser) synthetase | ATP + L-Serine + H+ + tRNA(Ser) → PPi + AMP + L-Seryl-tRNA(Ser) | cytosol | 6.1.1.11 | smc02064 | -
rxn06447: L-Threonyl-tRNA(Thr) synthetase | ATP + H+ + L-Threonine + tRNA(Thr) → PPi + AMP + L-Threonyl-tRNA(Thr) | cytosol | 6.1.1.3 | smc01010 | -
rxn06448: L-Tryptophanyl-tRNA(Trp) synthetase | ATP + L-Tryptophan + H+ + tRNA(Trp) → PPi + AMP + L-Tryptophanyl-tRNA(Trp) | cytosol | 6.1.1.2 | smc01121 | -
rxn06280: L-Tyrosyl-tRNA(Tyr) synthetase | ATP + H+ + L-Tyrosine + tRNA(Tyr) → PPi + AMP + L-Tyrosyl-tRNA(Tyr) | cytosol | 6.1.1.1 | smc00526 | -
rxn06449: L-Valyl-tRNA(Val) synthetase | ATP + H+ + L-Valine + tRNA(Val) → PPi + AMP + L-Valyl-tRNA(Val) | cytosol | 6.1.1.9 | smc02080 | -
rxn06439: L-Histidyl-tRNA(His) synthetase | ATP + H+ + L-Histidine + tRNA(His) → PPi + AMP + L-Histidyl-tRNA(His) | cytosol | 6.1.1.21 | smc00919 | -

Genes: smc00475, smc02073, smc01756, smc01350, smc01352, smc01353, smc02551, smc03172, smc00851, smc00855, smc00908, smc02804, smc03173, smc01192, smc00365, smc00366, smc01934, smc02064, smc01010, smc01121, smc00526, smc02080, smc00919